Pentose phosphate pathway in Mycoplasmoides genitalium G37
Subsystem of iPS189 (karthik1290/Metrec), a genome-scale metabolic model of Mycoplasmoides genitalium G37. It holds 6 reactions and 5 genes.
The model file names no subsystems; reactions are grouped by the subsystem or pathway that their identifiers have in BiGG, VMH, KEGG or MetaCyc, so a group may be only a fragment of its pathway.

1. Deoxyribose phosphate aldolase (DRPAr)
   2 Deoxy D ribose 5 phosphate ⇌ Acetaldehyde + Glyceraldehyde 3 phosphate  (cytoplasm or cytosol)
   Genes: MG050

2. transketolase (TKT1), EC 2.2.1.1
   alpha D Ribose 5 phosphate + D Xylulose 5 phosphate ⇌ Glyceraldehyde 3 phosphate + Sedoheptulose 7 phosphate  (cytoplasm or cytosol)
   Genes: MG066

3. transketolase (TKT2), EC 2.2.1.1
   D Xylulose 5 phosphate + D Erythrose 4 phosphate ⇌ Glyceraldehyde 3 phosphate + D Fructose 6 phosphate  (cytoplasm or cytosol)
   Genes: MG066

4. Glucose 6 phosphate isomerase (G6PI), EC 5.1.3.15, 5.3.1.9
   D Glucose 6 phosphate ⇌ beta D glucose 6 phosphate  (cytoplasm or cytosol)
   Genes: MG111

5. ribose 5 phosphate isomerase (RPI), EC 5.3.1.6
   alpha D Ribose 5 phosphate ⇌ D Ribulose 5 phosphate  (cytoplasm or cytosol)
   Genes: MG396

6. ribulose 5 phosphate 3 epimerase (RPE), EC 5.1.3.1
   D Ribulose 5 phosphate ⇌ D Xylulose 5 phosphate  (cytoplasm or cytosol)
   Genes: MG112

Genes: MG050, MG111, MG112, MG396, MG066